One subsystem of AGORA2 Staphylococcus aureus 04 02981, a genome-scale metabolic model of Staphylococcus aureus 04 02981, version 2.01: 6 reactions and 4 genes.

1. (5-Glutamyl)-peptide:amino-acid 5-glutamyltransferase, EC 2.3.2.2
   L-3-Cyanoalanine + L-glutamate + H+ <-> gamma-Glutamyl-beta-cyanoalanine + H2O  (cytosol)
   Genes: SA2981_RS01050
   MetaNetX MNXR74185

2. (5-Glutamyl)-peptide:amino-acid 5-glutamyltransferase, EC 2.3.2.2
   L-3-Cyanoalanine + L-glutamate + 2 H+ -> gamma-Glutamyl-3-aminopropiononitrile + CO2 + H2O  (cytosol)
   Genes: SA2981_RS01050
   MetaNetX MNXR79647

3. Alanyl Aminopeptidase (Cys-Gly), EC 3.4.11.1, 3.4.11.2, 3.4.11.23, 3.4.13.-, 3.4.13.18
   L-cysteinylglycine + H2O -> L-cysteine + Glycine  (cytosol)
   Genes: SA2981_RS09945 or SA2981_RS04750 or SA2981_RS07875
   Rhea 28786; KEGG R00899; MetaNetX MNXR95828

4. Gamma-Glutamylcysteine Synthetase, EC 6.3.2.2
   ATP + L-cysteine + L-glutamate -> ADP + gamma-L-Glutamyl-L-cysteine + H+ + phosphate  (cytosol)
   Rhea 13288; KEGG R00894; MetaNetX MNXR100074

5. Glutathione Synthetase, EC 6.3.2.3
   ATP + gamma-L-Glutamyl-L-cysteine + Glycine -> ADP + Reduced glutathione + H+ + phosphate  (cytosol)
   Rhea 13560; KEGG R00497; MetaNetX MNXR100450

6. Gamma-glutamyltransferase, EC 2.3.2.2
   L-cysteinylglycine + L-glutamate -> Reduced glutathione + H2O  (cytosol)
   Genes: SA2981_RS01050
   MetaNetX MNXR31648

Genes: SA2981_RS01050, SA2981_RS09945, SA2981_RS04750, SA2981_RS07875

Subsystem: Glutathione metabolism